S-adenosyl-L-methionine salvage I in an organism or community that the file does not name
Subsystem of R_gnavus (DriesClose/Validation-PaRMMoSaHN), a genome-scale metabolic model of an organism or community that the file does not name. It holds 10 reactions and 4 genes.

reaction | equation | compartment | EC | gene rule | PMID
rxn00143_c0: S-Adenosyl-L-homocysteine homocysteinylribohydrolase | H2O + S-Adenosyl-homocysteine <=> Adenine + S-Ribosylhomocysteine | cytosol | 3.2.2.9 | BPNJPA_08345 | -
rxn01021_c0: Methylthioadenosine methylthioribohydrolase | H2O + 5-Methylthioadenosine <=> Adenine + 5-Methylthio-D-ribose | cytosol | 3.2.2.9, 3.2.2.16 | BPNJPA_08345 | -
rxn08013_c0: 5'-deoxyadenosine nuclosidase | H2O + 5'-Deoxyadenosine <=> Adenine + 5'-deoxyribose | cytosol | 3.2.2.9 | BPNJPA_08345 | -
rxn13649_c0: 5'-deoxyadenosine nuclosidase | H2O + 5'-Deoxyadenosine <=> Adenine + 5-Deoxy-D-ribose | cytosol | 3.2.2.9 | BPNJPA_08345 | -
rxn00955_c0: S-(5-deoxy-D-ribos-5-yl)-L-homocysteine homocysteine-lyase | H2O + S-Ribosylhomocysteine <=> Homocysteine + D-Ribose | cytosol | 4.4.1.21, 3.13.1.2 | BPNJPA_05980 | -
rxn03052_c0: 5-Methyltetrahydropteroyltri-L-glutamate:L-homocysteine S-methyltransferase | Homocysteine + 5-Methyltetrahydropteroyltri-L-glutamate => L-Methionine + Tetrahydropteroyltri-L-glutamate | cytosol | 2.1.1.14 | - | -
rxn00126_c0: ATP:L-methionine S-adenosyltransferase | H2O + ATP + L-Methionine => PPi + Phosphate + H+ + S-Adenosyl-L-methionine | cytosol | 2.5.1.6, 2.4.2.13 | BPNJPA_14210 | -
rxn16206_c0: 5-methyltetrahydropteroyltri-L-glutamate:L-selenohomocysteine Se-methyltransferase | 5-Methyltetrahydropteroyltri-L-glutamate + Selenohomocysteine <=> Tetrahydropteroyltri-L-glutamate + Selenomethionine | cytosol | 2.1.1.13 | BPNJPA_06765 | -
rxn03264_c0: ATP:L-selenomethione S-adenosyltransferase | H2O + ATP + Selenomethionine => PPi + Phosphate + H+ + Se-Adenosylselenomethionine | cytosol | 2.5.1.6, 2.4.2.13 | BPNJPA_14210 | -
rxn05958_c0: S-ribosylhomocysteine lyase | S-Ribosylhomocysteine <=> Homocysteine + 4-5-dihydroxy-2-3-pentanedione | cytosol | 4.4.1.21, 3.13.1.2 | BPNJPA_05980 | -